One subsystem of 2702.453 (emmamglass/bacterialvaginosis_interactions), a genome-scale metabolic model of Gardnerella vaginalis: 7 reactions and 5 genes.
The model file names no subsystems; reactions are grouped by the subsystem or pathway that their identifiers have in BiGG, VMH, KEGG or MetaCyc, so a group may be only a fragment of its pathway.
The model names genes by KEGG entries, such as gvg:HMPREF0421_20209. These are probably homologs, not this organism's own genes.

reaction | equation | compartment | EC | gene rule | PMID
Hydroxymethylpyrimidine Kinase (Phosphorylating) | Toxopyrimidine + ATP <=> ADP + H+ + 4-Amino-5-phosphomethyl-2-methylpyrimidine | cytosol | 2.7.1.49 | gvg:HMPREF0421_20209 | -
Hydroxymethylpyrimidine Phosphokinase | 4-Amino-5-phosphomethyl-2-methylpyrimidine + ATP <=> 4-Amino-2-methyl-5-diphosphomethylpyrimidine + ADP | cytosol | 2.7.4.7 | gvg:HMPREF0421_20209 | -
Hydroxyethylthiazole Kinase | 4-Methyl-5--2-hydroxyethyl-thiazole + ATP <=> 4-Methyl-5--2-phosphoethyl-thiazole + ADP + H+ | cytosol | 2.7.1.50 | gva:HMPREF0424_1158 | -
glycine oxidase | Glycine => Iminoglycine + 2 H+ | cytosol | 1.4.3.19 | gva:HMPREF0424_1286 | -
Thiamine Pyrophosphokinase | Thiamin + ATP <=> TPP + AMP + H+ | cytosol | 2.7.6.2 | gva:HMPREF0424_0473 | -
Thiamin Diphosphate Phosphohydrolase | H2O + TPP <=> Phosphate + H+ + Thiamine phosphate | cytosol | 3.6.1.15 | psuu:Psuf_007680 | -
Rxnqt-4191.D | Thiamine phosphate + H2O => Phosphate + H+ + Thiamin | cytosol | 3.1.3.-, 3.1.3.100, 3.1.3.2 | psuu:Psuf_007680 | -

Genes: gvg:HMPREF0421_20209, gva:HMPREF0424_0473, gva:HMPREF0424_1158, psuu:Psuf_007680, gva:HMPREF0424_1286

Subsystem: Thiamine metabolism